P_distasonis (behzadk/ParaGEM): Purine and Pyrimidine Biosynthesis
Organism: an organism or community that the file does not name
22 reactions and 23 genes.
The model file names no subsystems; reactions are grouped by the subsystem or pathway that their identifiers have in BiGG, VMH, KEGG or MetaCyc, so a group may be only a fragment of its pathway.

- L-Aspartate + GTP + IMP -> N6-(1,2-Dicarboxyethyl)-AMP + GDP + 2 H+ + Phosphate in the cytosol. Adenylosuccinate synthase (EC 6.3.4.4), encoded by ABR45469_1.
- N6-(1,2-Dicarboxyethyl)-AMP <-> AMP + Fumarate in the cytosol. Adenylsuccinate lyase (EC 4.3.2.2), encoded by ABR45413_1.
- (S)-2-[5-Amino-1-(5-phospho-D-ribosyl)imidazole-4-carboxamido]succinate <-> 5-Amino-1-(5-Phospho-D-ribosyl)imidazole-4-carboxamide + Fumarate in the cytosol. Adenylosuccinate lyase (EC 4.3.2.2), encoded by ABR45413_1.
- 10-Formyltetrahydrofolate + 5-Amino-1-(5-Phospho-D-ribosyl)imidazole-4-carboxamide <-> 5-Formamido-1-(5-phospho-D-ribosyl)imidazole-4-carboxamide + 5,6,7,8-Tetrahydrofolate in the cytosol. Phosphoribosylaminoimidazolecarboxamide formyltransferase (EC 2.1.2.3), encoded by ABR43620_1.
- H2O + IMP <-> 5-Formamido-1-(5-phospho-D-ribosyl)imidazole-4-carboxamide in the cytosol. IMP cyclohydrolase (EC 3.5.4.10), encoded by ABR43620_1.
- 10-Formyltetrahydrofolate + N1-(5-Phospho-D-ribosyl)glycinamide <-> N2-Formyl-N1-(5-phospho-D-ribosyl)glycinamide + H+ + 5,6,7,8-Tetrahydrofolate in the cytosol. Phosphoribosylglycinamide formyltransferase (EC 2.1.2.2), encoded by ABR44539_1.
- ATP + N2-Formyl-N1-(5-phospho-D-ribosyl)glycinamide + L-Glutamine + H2O -> ADP + 2-(Formamido)-N1-(5-phospho-D-ribosyl)acetamidine + L-Glutamate + H+ + Phosphate in the cytosol. Phosphoribosylformylglycinamidine synthase (EC 6.3.5.3), encoded by ABR44245_1.
- ATP + 2-(Formamido)-N1-(5-phospho-D-ribosyl)acetamidine -> ADP + 5-amino-1-(5-phospho-D-ribosyl)imidazole + 2 H+ + Phosphate in the cytosol. Phosphoribosylaminoimidazole synthase (EC 6.3.3.1), encoded by ABR43832_1.
- L-Aspartate + Carbamoyl phosphate -> N-Carbamoyl-L-aspartate + H+ + Phosphate in the cytosol. Aspartate carbamoyltransferase (EC 2.1.3.2), encoded by ABR42356_1 or ABR42611_1 or (ABR42610_1 and ABR42611_1). Closed in the default model.
- (S)-Dihydroorotate + H2O <-> N-Carbamoyl-L-aspartate + H+ in the cytosol. Dihydroorotase (EC 3.5.2.3), encoded by ABR42356_1 or ABR43061_1.
- ATP + L-Glutamine + H2O + UTP -> ADP + CTP + L-Glutamate + 2 H+ + Phosphate in the cytosol. CTP synthase (glutamine) (EC 6.3.4.2), encoded by ABR42295_1.
- (S)-Dihydroorotate + Menaquinone 8 -> Menaquinol 8 + Orotate in the cytosol. Dihydroorotic acid (menaquinone-8), encoded by ABR42875_1 and ABR42876_1.
- Orotidine 5'-phosphate + Diphosphate <-> Orotate + 5-Phospho-alpha-D-ribose 1-diphosphate in the cytosol. Orotate phosphoribosyltransferase (EC 2.4.2.10), encoded by ABR45383_1.
- L-Glutamine + H2O + 5-Phospho-alpha-D-ribose 1-diphosphate -> L-Glutamate + Diphosphate + 5-Phospho-beta-D-ribosylamine in the cytosol. Glutamine phosphoribosyldiphosphate amidotransferase (EC 2.4.2.14), encoded by ABR42095_1 or ABR42354_1.
- ATP + Glycine + 5-Phospho-beta-D-ribosylamine <-> ADP + N1-(5-Phospho-D-ribosyl)glycinamide + H+ + Phosphate in the cytosol. Phosphoribosylglycinamide synthase (EC 6.3.4.13), encoded by ABR44801_1.
- ATP + Formate + N1-(5-Phospho-D-ribosyl)glycinamide -> ADP + N2-Formyl-N1-(5-phospho-D-ribosyl)glycinamide + H+ + Phosphate in the cytosol. GAR transformylase-T (EC 2.1.2.-), encoded by ABR45276_1.
- H2O + IMP + NAD+ -> H+ + NADH + Xanthosine 5'-phosphate in the cytosol. IMP dehydrogenase (EC 1.1.1.205), encoded by ABR44118_1.
- ATP + Ammonium + Xanthosine 5'-phosphate -> AMP + GMP + 2 H+ + Diphosphate in the cytosol. GMP synthase (EC 6.3.5.2), encoded by ABR43568_1.
- DATP + GMP <-> DADP + GDP in the cytosol. Guanylate kinase  GMPdATP (EC 2.7.4.8), encoded by ABR41946_1.
- ATP + L-Glutamine + H2O + Xanthosine 5'-phosphate -> AMP + L-Glutamate + GMP + 2 H+ + Diphosphate in the cytosol. GMP synthase (EC 6.3.5.2), encoded by ABR43568_1.
- H+ + Orotidine 5'-phosphate -> CO2 + UMP in the cytosol. Orotidine-5'-phosphate decarboxylase (EC 4.1.1.23), encoded by ABR43834_1.
- 5-amino-1-(5-phospho-D-ribosyl)imidazole-4-carboxylate + L-Aspartate + ATP -> (S)-2-[5-Amino-1-(5-phospho-D-ribosyl)imidazole-4-carboxamido]succinate + ADP + H+ + Phosphate in the cytosol. Phosphoribosylaminoimidazolesuccinocarboxamide synthase (EC 6.3.2.6), encoded by ABR43722_1.